One subsystem of P2_G7 (Mvgnu/glyclact), a genome-scale metabolic model of an organism or community that the file does not name: 4 reactions and 4 genes.
The model file names no subsystems; reactions are grouped by the subsystem or pathway that their identifiers have in BiGG, VMH, KEGG or MetaCyc, so a group may be only a fragment of its pathway.

1. 1,3-propanediol dehydrogenase, EC 1.1.1.202
   3-Hydroxypropanal + H+ + NADH <-> 1,3-Propanediol + NAD+  (cytosol)
   Genes: DPBBEEMP_04038

2. Isobutyryl-CoA mutase, EC 5.4.99.13
   Butanoyl-CoA <-> Isobutyryl-CoA  (cytosol)

3. Inositol 2-dehydrogenase, EC 1.1.1.18
   Myo-Inositol + NAD+ -> 2-Inosose + H+ + NADH  (cytosol)
   Genes: DPBBEEMP_00670 or DPBBEEMP_01568 or DPBBEEMP_01570

4. Vinylacetyl-CoA Delta-isomerase, EC 5.3.3.3
   Vinylacetyl-CoA <-> Crotonoyl-CoA  (cytosol)

Subsystem: Central Metabolism